# Amino sugar and nucleotide sugar metabolism - Pseudomonas sp. SXM-1
KEGG pathway pssx00520
Organism: Pseudomonas sp. SXM-1 (Prokaryotes > Bacteria > other Gammaproteobacteria > Pseudomonas)
The steps and any description are KEGG's general ones. This genome's genes are matched to them by orthology.
Only part of this genome's gene assignments is listed here.
Class: Metabolism > Glycan biosynthesis and metabolism

UDP-MurNAc biosynthesis, Fru-6P => UDP-MurNAc (module M00995, complete in this genome):
Step 1: D-Fructose 6-phosphate => D-Glucosamine 6-phosphate. Reaction R00768.
Step 2: D-Glucosamine 6-phosphate <=> alpha-D-Glucosamine 1-phosphate. alpha-D-Glucosamine 1-phosphate <=> D-Glucosamine 6-phosphate (R02060, EC 5.4.2.10). Catalysed by phosphoglucosamine mutase: glmM (DCC84_04080).
Step 3: alpha-D-Glucosamine 1-phosphate => N-Acetyl-alpha-D-glucosamine 1-phosphate. Acetyl-CoA + alpha-D-Glucosamine 1-phosphate <=> CoA + N-Acetyl-alpha-D-glucosamine 1-phosphate (R05332, EC 2.3.1.157). Catalysed by bifunctional UDP-N-acetylglucosamine pyrophosphorylase / glucosamine-1-phosphate N-acetyltransferase: glmU (DCC84_34175).
Step 4: N-Acetyl-alpha-D-glucosamine 1-phosphate => UDP-N-acetyl-alpha-D-glucosamine. UTP + N-Acetyl-alpha-D-glucosamine 1-phosphate <=> Diphosphate + UDP-N-acetyl-alpha-D-glucosamine (R00416, EC 2.7.7.23). Catalysed by bifunctional UDP-N-acetylglucosamine pyrophosphorylase / glucosamine-1-phosphate N-acetyltransferase: glmU.
Step 5: UDP-N-acetyl-alpha-D-glucosamine => UDP-N-acetyl-3-(1-carboxyvinyl)-D-glucosamine. Phosphoenolpyruvate + UDP-N-acetyl-alpha-D-glucosamine <=> UDP-N-acetyl-3-(1-carboxyvinyl)-D-glucosamine + Orthophosphate (R00660, EC 2.5.1.7). Catalysed by UDP-N-acetylglucosamine 1-carboxyvinyltransferase: murA (DCC84_28745).
Step 6: UDP-N-acetyl-3-(1-carboxyvinyl)-D-glucosamine => UDP-N-acetylmuramate. UDP-N-acetylmuramate + NAD+ <=> UDP-N-acetyl-3-(1-carboxyvinyl)-D-glucosamine + NADH + H+ (R03191, EC 1.3.1.98). Catalysed by UDP-N-acetylmuramate dehydrogenase: murB (DCC84_25650). Alternatively: UDP-N-acetylmuramate + NADP+ <=> UDP-N-acetyl-3-(1-carboxyvinyl)-D-glucosamine + NADPH + H+ (R03192, EC 1.3.1.98). Catalysed by UDP-N-acetylmuramate dehydrogenase: murB.

Further reactions:
- N-Acetylmuramic acid 6-phosphate => N-Acetylmuramate. N-Acetylmuramic acid 6-phosphate + H2O <=> N-Acetylmuramate + Orthophosphate (R11785, EC 3.1.3.105). Catalysed by N-acetyl-D-muramate 6-phosphate phosphatase: mupP (DCC84_09120).
- D-Glucose 1-phosphate <=> UDP-glucose. UTP + D-Glucose 1-phosphate <=> Diphosphate + UDP-glucose (R00289, EC 2.7.7.9). Catalysed by UTP--glucose-1-phosphate uridylyltransferase: galU (DCC84_16595).
- UDP-N-acetyl-alpha-D-glucosamine <=> UDP-N-acetyl-D-galactosamine (R00418, EC 5.1.3.7). Catalysed by UDP-N-acetylglucosamine/UDP-N-acetyl-alpha-D-glucosaminouronate 4-epimerase: tviC (DCC84_09195).
- N-Acetyl-D-glucosamine 6-phosphate => D-Glucosamine 6-phosphate. N-Acetyl-D-glucosamine 6-phosphate + H2O <=> D-Glucosamine 6-phosphate + Acetate (R02059, EC 3.5.1.25). Catalysed by N-acetylglucosamine-6-phosphate deacetylase: nagA (DCC84_05740).

Modules complete in this genome:
- UDP-Glc biosynthesis, Glc => UDP-Glc (M00549)
- UDP-GlcNAc biosynthesis, prokaryotes, Fru-6P => UDP-GlcNAc (M00909)
- UDP-MurNAc biosynthesis, Fru-6P => UDP-MurNAc (M00995)
- UDP-MurNAc biosynthesis, anhMurNAc => UDP-MurNAc (M00996)
